Path2Models BMID000000140856: Reactions with no subsystem (part 4 of 6)
Organism: Shewanella baltica (strain OS195)
808 reactions and 599 genes.

407. MNXR22345_i, EC 1.1.1.35
   H(+) + NADH(2-) + 3-[(3aS,4S,5R,7aS)-5-hydroxy-7a-methyl-1-oxo-octahydro-1H-inden-4-yl]-3-oxopropanoyl-CoA ⇌ NAD(+) + 3-[(3aS,4S,5R,7aS)-5-hydroxy-7a-methyl-1-oxo-octahydro-1H-inden-4-yl]-3-hydroxypropanoyl-CoA  (intracellular)

408. MNXR22344_i, EC 4.2.1.-
   H2O + (2E)-3-[(3aS,4S,5R,7aS)-5-hydroxy-7a-methyl-1-oxo-octahydro-1H-inden-4-yl]prop-2-enoyl-CoA ⇌ 3-[(3aS,4S,5R,7aS)-5-hydroxy-7a-methyl-1-oxo-octahydro-1H-inden-4-yl]-3-hydroxypropanoyl-CoA  (intracellular)

409. MNXR26379_i, EC 1.17.1.4
   2 H(+) + NADH(2-) + urate ⇌ 9H-xanthine + H2O + NAD(+)  (intracellular)
   Genes: MetaCyc_GH6B_2912_MONOMER

410. MNXR62675_i, EC 1.2.1.-
   H(+) + NADH(2-) + propanoyl-CoA ⇌ CoA + NAD(+) + propanal  (intracellular)

411. MNXR3068_i, EC 1.1.1.286, 1.1.1.41
   D-threo-isocitrate(3-) + NAD(+) ⇌ NADH(2-) + CO(2) + 2-oxoglutarate  (intracellular)
   Genes: MetaCyc_GH6B_1430_MONOMER

412. 2-oxoglutarate:oxygen oxidoreductase (decarboxylating, ethylene-forming) (MNXR9562_i), EC 1.13.12.19
   2 H(+) + 2-oxoglutarate + dioxygen ⇌ 3 CO(2) + H2O + ethene  (intracellular)
   KEGG R09784

413. MNXR64009_i, EC 2.3.1.41
   a cis-delta17-C36:1-[acp] + a malonyl-[acp] ⇌ a cis-delta19-3-oxo-C38:1-[acp] + CO(2) + holo-[acyl-carrier protein]  (intracellular)
   Genes: MetaCyc_GH6B_1801_MONOMER or MetaCyc_GH6B_2835_MONOMER or MetaCyc_GH6B_2849_MONOMER

414. MNXR64020_i, EC 2.3.1.41
   a cis-delta11-3-oxo-C30:1-[acp] + CO(2) + holo-[acyl-carrier protein] ⇌ a cis-delta9-C28:1-[acp] + a malonyl-[acp]  (intracellular)
   Genes: MetaCyc_GH6B_1801_MONOMER or MetaCyc_GH6B_2835_MONOMER or MetaCyc_GH6B_2849_MONOMER

415. MNXR64045_i, EC 2.3.1.41
   a cis-delta5-C24:1-[acp] + a malonyl-[acp] ⇌ a cis-delta7-3-oxo-C26:1-[acp] + CO(2) + holo-[acyl-carrier protein]  (intracellular)
   Genes: MetaCyc_GH6B_1801_MONOMER or MetaCyc_GH6B_2835_MONOMER or MetaCyc_GH6B_2849_MONOMER

416. MNXR64034_i, EC 2.3.1.41
   a cis-delta11-C30:1-[acp] + a malonyl-[acp] ⇌ a cis-delta13-3-oxo-C32:1-[acp] + CO(2) + holo-[acyl-carrier protein]  (intracellular)
   Genes: MetaCyc_GH6B_1801_MONOMER or MetaCyc_GH6B_2835_MONOMER or MetaCyc_GH6B_2849_MONOMER

417. MNXR64047_i, EC 2.3.1.41
   a cis-delta13-C32:1-[acp] + a malonyl-[acp] ⇌ a cis-delta15-3-oxo-C34:1-[acp] + CO(2) + holo-[acyl-carrier protein]  (intracellular)
   Genes: MetaCyc_GH6B_1801_MONOMER or MetaCyc_GH6B_2835_MONOMER or MetaCyc_GH6B_2849_MONOMER

418. MNXR64038_i, EC 2.3.1.41
   a cis-docos-3-enoyl-[acp] + a malonyl-[acp] ⇌ a cis-delta5-3-oxo-C24:1-[acp] + CO(2) + holo-[acyl-carrier protein]  (intracellular)
   Genes: MetaCyc_GH6B_1801_MONOMER or MetaCyc_GH6B_2835_MONOMER or MetaCyc_GH6B_2849_MONOMER

419. MNXR37884_i, EC 2.3.1.41
   CO(2) + a 3-oxo-myristoyl-[acp] + holo-[acyl-carrier protein] ⇌ a dodecanoyl-[acp] + a malonyl-[acp]  (intracellular)

420. MNXR37881_i, EC 2.3.1.41
   CO(2) + a 3-oxo-octanoyl-[acp] + holo-[acyl-carrier protein] ⇌ a malonyl-[acp] + a hexanoyl-[acp]  (intracellular)

421. MNXR24531_i, EC 2.3.1.41
   CoA + CO(2) + a 3-oxo-behenoyl-[acp] ⇌ icosanoyl-CoA(4-) + a malonyl-[acp]  (intracellular)
   Genes: MetaCyc_GH6B_353_MONOMER or MetaCyc_GH6B_1620_MONOMER or MetaCyc_GH6B_2927_MONOMER or MetaCyc_GH6B_1801_MONOMER or MetaCyc_GH6B_2835_MONOMER or MetaCyc_GH6B_2849_MONOMER

422. MNXR61508_i, EC 2.3.1.41
   CO(2) + a 3-oxoacyl-[acp] + holo-[acyl-carrier protein] ⇌ a malonyl-[acp] + acyl-[acyl-carrier protein]  (intracellular)
   Genes: MetaCyc_GH6B_2927_MONOMER or MetaCyc_GH6B_1801_MONOMER or MetaCyc_GH6B_2835_MONOMER or MetaCyc_GH6B_2849_MONOMER

423. MNXR47463_i, EC 2.3.1.41
   CO(2) + an acetoacetyl-[acp] + holo-[acyl-carrier protein] ⇌ acetyl-[acyl-carrier protein] + a malonyl-[acp]  (intracellular)
   Genes: MetaCyc_GH6B_350_MONOMER or MetaCyc_GH6B_353_MONOMER or MetaCyc_GH6B_1620_MONOMER or MetaCyc_GH6B_2927_MONOMER

424. MNXR37883_i, EC 2.3.1.41
   CO(2) + a 3-oxo-dodecanoyl-[acp] + holo-[acyl-carrier protein] ⇌ a decanoyl-[acp] + a malonyl-[acp]  (intracellular)
   Genes: MetaCyc_GH6B_2927_MONOMER

425. MNXR63795_i, EC 2.3.1.41
   H(+) + a decanoyl-[acp] + malonyl-CoA ⇌ CoA + CO(2) + a 3-oxo-dodecanoyl-[acp]  (intracellular)
   Genes: MetaCyc_GH6B_2927_MONOMER or MetaCyc_GH6B_1801_MONOMER or MetaCyc_GH6B_2835_MONOMER or MetaCyc_GH6B_2849_MONOMER

426. MNXR63793_i, EC 2.3.1.41
   H(+) + a hexanoyl-[acp] + malonyl-CoA ⇌ CoA + CO(2) + a 3-oxo-octanoyl-[acp]  (intracellular)
   Genes: MetaCyc_GH6B_2927_MONOMER or MetaCyc_GH6B_1801_MONOMER or MetaCyc_GH6B_2835_MONOMER or MetaCyc_GH6B_2849_MONOMER

427. MNXR63796_i, EC 2.3.1.41
   H(+) + a dodecanoyl-[acp] + malonyl-CoA ⇌ CoA + CO(2) + a 3-oxo-myristoyl-[acp]  (intracellular)
   Genes: MetaCyc_GH6B_2927_MONOMER or MetaCyc_GH6B_1801_MONOMER or MetaCyc_GH6B_2835_MONOMER or MetaCyc_GH6B_2849_MONOMER

428. MNXR63792_i, EC 2.3.1.41
   H(+) + a butyryl-[acp] + malonyl-CoA ⇌ CoA + CO(2) + a 3-oxo-hexanoyl-[acp]  (intracellular)
   Genes: MetaCyc_GH6B_2927_MONOMER or MetaCyc_GH6B_1801_MONOMER or MetaCyc_GH6B_2835_MONOMER or MetaCyc_GH6B_2849_MONOMER

429. MNXR37880_i, EC 2.3.1.41
   CO(2) + a 3-oxo-hexanoyl-[acp] + holo-[acyl-carrier protein] ⇌ a butyryl-[acp] + a malonyl-[acp]  (intracellular)
   Genes: MetaCyc_GH6B_2927_MONOMER

430. MNXR23948_i, EC 1.3.1.9
   H(+) + NADH(2-) + a crotonyl-[acp] ⇌ a butyryl-[acp] + NAD(+)  (intracellular)

431. MNXR62693_i, EC 1.2.1.-
   4 H(+) + NADH(2-) + 3-oxocholest-4-en-26-oate ⇌ 3-oxocholest-4-en-26-al + H2O + NAD(+)  (intracellular)

432. MNXR62694_i, EC 1.1.1.-
   H(+) + NADH(2-) + dioxygen + 3-oxocholest-4-en-26-ol ⇌ 3-oxocholest-4-en-26-al + 2 H2O + NAD(+)  (intracellular)

433. MNXR22320_i, EC 1.1.1.35
   H(+) + NADH(2-) + 3,24-dioxocholest-4-en-26-oyl-CoA ⇌ NAD(+) + 24-hydroxy-3-oxocholest-4-en-26-oyl-CoA  (intracellular)

434. MNXR22319_i, EC 4.2.1.-
   H2O + 3-oxocholest-4,24-dien-26-oyl-CoA ⇌ 24-hydroxy-3-oxocholest-4-en-26-oyl-CoA  (intracellular)

435. glycine:NAD+ oxidoreductase (deaminating) (MNXR7278_i), EC 1.4.1.1, 1.4.1.10
   H2O + glycine + NAD(+) ⇌ H(+) + NADH(2-) + NH4(+) + glyoxylate  (intracellular)
   Genes: MetaCyc_GH6B_3922_MONOMER
   KEGG R00365

436. MNXR3074_i, EC 4.1.3.1
   D-threo-isocitrate(3-) ⇌ succinate(2-) + glyoxylate  (intracellular)
   Genes: MetaCyc_GH6B_1381_MONOMER or MetaCyc_GH6B_4280_MONOMER

437. MNXR62931_i, EC 1.4.3.19
   H(+) + 2-iminoacetate + H2O ⇌ NH4(+) + glyoxylate  (intracellular)

438. MNXR24220_i, EC 1.7.2.2
   7 H(+) + nitrite + 6 a reduced cytochrome c552 ⇌ 6 an oxidized cytochrome c552 + NH4(+) + 2 H2O  (intracellular)
   Genes: MetaCyc_GH6B_4127_MONOMER or MetaCyc_GH6B_4423_MONOMER

439. RXN-14033
   alpha-aminobutyric acid + H2O ⇌ 2-oxobutanoate + NH4(+) + 2 H(+)  (intracellular)
   Genes: MetaCyc_GH6B_334_MONOMER or MetaCyc_GH6B_1688_MONOMER

440. MNXR24226_i
   H(+) + NH4(+) ⇌ NH4(+)  (intracellular)

441. MNXR37222_i, EC 2.5.1.61
   4 H(+) + H2O + 4 porphobilinogen(1-) ⇌ 4 H(+) + 4 NH4(+) + hydroxymethylbilane  (intracellular)
   Genes: MetaCyc_GH6B_4226_MONOMER

442. MNXR32575_i, EC 4.2.1.75
   H2O + uroporphyrinogen III(8-) ⇌ hydroxymethylbilane  (intracellular)
   Genes: MetaCyc_GH6B_4227_MONOMER

443. L-glutamate:ferredoxin oxidoreductase (deaminating) (MNXR61343_i), EC 1.4.7.1
   3 H(+) + NH4(+) + 2 reduced ferredoxin + 2-oxoglutarate ⇌ 2 oxidized ferredoxin + H2O + L-glutamate  (intracellular)
   Genes: MetaCyc_GH6B_1290_MONOMER or MetaCyc_GH6B_2131_MONOMER or MetaCyc_GH6B_2132_MONOMER or MetaCyc_GH6B_3947_MONOMER or MetaCyc_GH6B_1291_MONOMER
   KEGG R10086

444. MNXR57132_i, EC 1.2.7.4
   H(+) + CO(2) + reduced ferredoxin ⇌ oxidized ferredoxin + H2O + carbon monoxide  (intracellular)

445. MNXR61853_i, EC 2.3.1.169
   CoA + a [methyl-Co(III) corrinoid Fe-S protein] + carbon monoxide ⇌ acetyl-CoA(4-) + a [Co(I) corrinoid Fe-S protein]  (intracellular)
   Genes: MetaCyc_GH6B_1842_MONOMER

446. MNXR20546_i, EC 2.1.1.258
   5-methyltetrahydrofolate(2-) + a [Co(I) corrinoid Fe-S protein] ⇌ (6S)-5,6,7,8-tetrahydrofolate + a [methyl-Co(III) corrinoid Fe-S protein]  (intracellular)

447. MNXR62026_i, EC 2.1.2.9
   (6S)-5,6,7,8-tetrahydrofolate + N-formylmethionyl-tRNA(fMet) ⇌ 10-formyltetrahydrofolate(2-) + L-methionyl-tRNA(fMet)  (intracellular)
   Genes: MetaCyc_GH6B_30_MONOMER

448. MNXR63113_i, EC 2.3.1.16
   CoA + 3-oxodecanoyl-CoA ⇌ acetyl-CoA(4-) + octanoyl-CoA(4-)  (intracellular)

449. MNXR21332_i, EC 2.3.1.16
   CoA + 4-hydroxybenzoyl-acetyl-CoA ⇌ acetyl-CoA(4-) + 4-hydroxybenzoyl-CoA(4-)  (intracellular)
   Genes: MetaCyc_GH6B_19_MONOMER or MetaCyc_GH6B_2943_MONOMER

450. MNXR62627_i, EC 2.3.1.16
   CoA + 3-oxohexanoyl-CoA ⇌ acetyl-CoA(4-) + butanoyl-CoA  (intracellular)

451. MNXR22325_i, EC 2.3.1.16
   CoA + 3,22-dioxochol-4-en-24-oyl-CoA ⇌ acetyl-CoA(4-) + 3-oxo-23,24-bisnorchol-4-en-22-oyl-CoA  (intracellular)
   Genes: MetaCyc_GH6B_19_MONOMER or MetaCyc_GH6B_2943_MONOMER

452. Acetyl-CoA:chloramphenicol O3-acetyltransferase (MNXR7792_i), EC 2.3.1.28
   CoA + chloramphenicol 3-acetate ⇌ acetyl-CoA(4-) + chloramphenicol  (intracellular)
   Genes: MetaCyc_GH6B_2051_MONOMER or MetaCyc_GH6B_4501_MONOMER
   KEGG R03065

453. MNXR61852_i, EC 6.4.1.2
   H(+) + ADP + phosphate + malonyl-CoA ⇌ acetyl-CoA(4-) + ATP + bicarbonate  (intracellular)
   Genes: MetaCyc_GH6B_4109_MONOMER

454. MNXR22361_i, EC 6.4.1.-
   H(+) + 3-oxo-24-(isopropanoyl)-cholest-4,24-dien-26-oyl-CoA + ADP + phosphate ⇌ 3-oxo-24-ethyl-cholest-4,24-dien-26-oyl-CoA + ATP + bicarbonate  (intracellular)

455. MNXR62687_i, EC 1.3.99.-
   3-oxo-24-ethyl-cholest-4,24-dien-26-oyl-CoA + AH2 ⇌ 3-oxo-24-ethyl-cholest-4-en-26-oyl-CoA + an oxidized electron acceptor  (intracellular)

456. MNXR22363_i, EC 6.2.1.-
   2 H(+) + 3-oxo-24-ethyl-cholest-4-en-26-oate + CoA + ATP ⇌ 3-oxo-24-ethyl-cholest-4-en-26-oyl-CoA + diphosphate(3-) + AMP  (intracellular)

457. diphosphate phosphohydrolase (MNXR4373_i), EC 3.6.1.1
   H(+) + 2 phosphate ⇌ diphosphate(3-) + H2O  (intracellular)
   Genes: MetaCyc_GH6B_465_MONOMER
   KEGG R00004

458. MNXR63945_i, EC 3.1.7.2
   H(+) + diphosphate(3-) + GTP ⇌ H(+) + guanosine 3'-diphosphate 5'-triphosphate + H2O  (intracellular)
   Genes: MetaCyc_GH6B_376_MONOMER

459. MNXR63196_i, EC 6.3.4.19
   2 H(+) + diphosphate(3-) + AMP + a [tRNAIle2]-2-lysidine34 ⇌ a [tRNAIle2]-cytidine34 + ATP + L-lysinium(1+)  (intracellular)
   Genes: MetaCyc_GH6B_1537_MONOMER

460. MNXR24304_i, EC 2.1.3.-
   diphosphate(3-) + AMP + MONOMER0-4166 + phosphate ⇌ carbamoyl phosphate(2-) + EG10487-MONOMER + ATP  (intracellular)
   Genes: MetaCyc_GH6B_1969_MONOMER

461. MNXR20176_i, EC 6.3.4.15
   a biotinylated [BCCP monomer] + diphosphate(3-) + AMP ⇌ a [biotin-carboxyl-carrier protein monomer] + ATP + biotin  (intracellular)
   Genes: MetaCyc_GH6B_194_MONOMER

462. MNXR62670_i, EC 6.2.1.3
   2 H(+) + 3-oxocholest-4-en-26-oate + CoA + ATP ⇌ diphosphate(3-) + AMP + 3-oxocholest-4-en-26-oyl-CoA  (intracellular)
   Genes: MetaCyc_GH6B_1950_MONOMER

463. MNXR62671_i, EC 1.3.99.-
   AH2 + 3-oxocholest-4,24-dien-26-oyl-CoA ⇌ 3-oxocholest-4-en-26-oyl-CoA + an oxidized electron acceptor  (intracellular)

464. donor:hydrogen-peroxide oxidoreductase (MNXR59494_i), EC 1.11.1.16, 1.11.1.21, 1.11.1.7
   2 H2O + an oxidized electron acceptor ⇌ hydrogen peroxide + AH2  (intracellular)
   Genes: MetaCyc_GH6B_3735_MONOMER
   KEGG R03532

465. MNXR62777_i, EC 1.3.99.-
   H(+) + AH2 + N-methylmyosmine ⇌ (S)-nicotine + an oxidized electron acceptor  (intracellular)

466. MNXR62780_i
   H2O + an oxidized electron acceptor + 4-oxo-4-(pyridin-3-yl)butanoate ⇌ AH2 + 4-(6-hydroxypyridin-3-yl)-4-oxobutanoate  (intracellular)

467. MNXR22341_i, EC 6.2.1.3
   diphosphate(3-) + AMP + 3-[(3aS,4S,7aS)-7a-methyl-1,5-dioxo-octahydro-1H-inden-4-yl]propanoyl-CoA ⇌ CoA + ATP + 9,17-dioxo-1,2,3,4,10,19-hexanorandrostan-5-oate  (intracellular)
   Genes: MetaCyc_GH6B_1950_MONOMER

468. RXN66-484
   pristanate + CoA + ATP ⇌ pristanoyl-CoA + diphosphate(3-) + AMP  (intracellular)
   Genes: MetaCyc_GH6B_1950_MONOMER

469. RXN66-480
   phytenate: C20H37O2 + ATP + CoA ⇌ phytenoyl-CoA: C41H68N7O17P3S + AMP + diphosphate(3-)  (intracellular)
   Genes: MetaCyc_GH6B_1950_MONOMER

470. MNXR2041_i, EC 6.2.1.2, 6.2.1.3
   diphosphate(3-) + AMP + octanoyl-CoA(4-) ⇌ CoA + ATP + octanoate  (intracellular)
   Genes: MetaCyc_GH6B_1950_MONOMER

471. MNXR20704_i, EC 1.2.1.3
   H2O + octanal + NAD(+) ⇌ 2 H(+) + NADH(2-) + octanoate  (intracellular)
   Genes: MetaCyc_GH6B_269_MONOMER or MetaCyc_GH6B_1047_MONOMER or MetaCyc_GH6B_1069_MONOMER or MetaCyc_GH6B_1222_MONOMER

472. MNXR22364_i, EC 1.2.1.-
   2 H(+) + NADH(2-) + 3-oxo-24-ethyl-cholest-4-en-26-oate ⇌ 3-oxo-24-ethyl-26-al-cholest-4-ene + H2O + NAD(+)  (intracellular)

473. MNXR22365_i, EC 1.1.1.-
   H(+) + NADH(2-) + 3-oxo-24-ethyl-26-al-cholest-4-ene ⇌ 3-oxo-24-ethyl-26-hydroxy-cholest-4-ene + NAD(+)  (intracellular)

474. MNXR22366_i, EC 1.14.13.-
   H(+) + NADH(2-) + 3-oxo-24-ethyl-cholest-4-ene + dioxygen ⇌ 3-oxo-24-ethyl-26-hydroxy-cholest-4-ene + H2O + NAD(+)  (intracellular)

475. L-Histidinol:NAD+ oxidoreductase (MNXR2968_i), EC 1.1.1.23
   3 H(+) + 2 NADH(2-) + L-histidine zwitterion ⇌ L-histidinol(1+) + H2O + 2 NAD(+)  (intracellular)
   Genes: MetaCyc_GH6B_2605_MONOMER
   KEGG R01158

476. MNXR23954_i, EC 1.3.1.9
   H(+) + NADH(2-) + a trans hexadecenoyl-[acp] ⇌ a palmitoyl-[acp] + NAD(+)  (intracellular)

477. MNXR37887_i, EC 3.1.2.14
   H2O + a palmitoyl-[acp] ⇌ H(+) + palmitate + holo-[acyl-carrier protein]  (intracellular)

478. MNXR64018_i, EC 2.3.1.41
   a cis-delta19-C38:1-[acp] + a malonyl-[acp] ⇌ a cis-delta21-3-oxo-C40:1-[acp] + CO(2) + holo-[acyl-carrier protein]  (intracellular)
   Genes: MetaCyc_GH6B_2927_MONOMER

479. MNXR64033_i, EC 2.3.1.41
   a cis-delta7-C26:1-[acp] + a malonyl-[acp] ⇌ a cis-delta9-3-oxo-C28:1-[acp] + CO(2) + holo-[acyl-carrier protein]  (intracellular)
   Genes: MetaCyc_GH6B_2927_MONOMER

480. MNXR37479_i
   intracellular S0 + holo-[acyl-carrier protein] ⇌ a perthiol + intracellular S0  (intracellular)

481. MNXR38007_i, EC 2.3.1.51
   1-palmitoyl-sn-glycerol 3-phosphate + a palmitoyl-[acp] ⇌ dipalmitoyl phosphatidate + holo-[acyl-carrier protein]  (intracellular)
   Genes: MetaCyc_GH6B_4050_MONOMER

482. MNXR62017_i, EC 2.3.1.39
   H(+) + holo-[acyl-carrier protein] + malonyl-CoA ⇌ CoA + a malonyl-[acp]  (intracellular)
   Genes: MetaCyc_GH6B_1802_MONOMER

483. MNXR9564_i, EC 1.14.11.34
   H(+) + N(omega)-hydroxyarginine + CO(2) + succinate(2-) ⇌ 2-oxoglutarate + dioxygen + L-argininium(1+)  (intracellular)

484. MNXR36702_i, EC 1.14.11.2
   CO(2) + succinate(2-) + a [procollagen] trans 4-hyroxy-L-proline ⇌ 2-oxoglutarate + dioxygen + procollagen L-proline  (intracellular)
   Genes: MetaCyc_GH6B_986_MONOMER or MetaCyc_GH6B_1900_MONOMER or MetaCyc_GH6B_2684_MONOMER

485. phytanoyl-CoA, 2-oxoglutarate:oxygen oxidoreductase (2-hydroxylating) (MNXR4258_i), EC 1.14.11.18
   CO(2) + succinate(2-) + 2-hydroxyphytanoyl-CoA(4-) ⇌ 2-oxoglutarate + dioxygen + phytanoyl-CoA(4-)  (intracellular)
   Genes: MetaCyc_GH6B_171_MONOMER
   KEGG R05722

486. MNXR64142_i, EC 1.14.11.-
   CO(2) + succinate(2-) + a 2-hydroxy-3-methyl-branched 2,3,4-saturated fatty acyl-CoA ⇌ 2-oxoglutarate + dioxygen + a 3-methyl-branched 2,3,4-saturated fatty acyl-CoA  (intracellular)
   Genes: MetaCyc_GH6B_171_MONOMER

487. MNXR64141_i, EC 6.2.1.-
   diphosphate(3-) + AMP + a 3-methyl-branched 2,3,4-saturated fatty acyl-CoA ⇌ CoA + ATP + a 3-methyl-branched 2,3,4-saturated fatty acid  (intracellular)
   Genes: MetaCyc_GH6B_1950_MONOMER

488. MNXR62060_i, EC 1.14.11.16
   CO(2) + succinate(2-) + peptide-3-hydroxy-L-aspartate ⇌ a [protein]-L-aspartate + 2-oxoglutarate + dioxygen  (intracellular)
   Genes: MetaCyc_GH6B_170_MONOMER

489. MNXR3069_i, EC 1.1.1.42
   D-threo-isocitrate(3-) + NADP(+) ⇌ CO(2) + 2-oxoglutarate + NADPH  (intracellular)
   Genes: MetaCyc_GH6B_2715_MONOMER or MetaCyc_GH6B_2656_MONOMER

490. dTDP-4-amino-4,6-dideoxy-D-galactose:2-oxoglutarate aminotransferase (MNXR33700_i), EC 2.6.1.-, 2.6.1.59
   dTDP-4-amino-4,6-dideoxy-D-galactose + 2-oxoglutarate ⇌ dTDP-4-dehydro-6-deoxy-alpha-D-glucose + L-glutamate  (intracellular)
   Genes: MetaCyc_GH6B_3126_MONOMER
   KEGG R04438

491. MNXR37935_i, EC 6.3.2.17
   a 5,10-methylene-tetrahydrofolate + ATP + L-glutamate ⇌ a 5,10-methylene-tetrahydrofolate + ADP + phosphate  (intracellular)

492. MNXR37108_i, EC 6.3.2.17
   a tetrahydrofolate-glutamate + ATP + L-glutamate ⇌ a tetrahydrofolate-glutamate + ADP + phosphate  (intracellular)

493. MNXR63614_i, EC 6.3.5.11
   2 H2O + 2 ATP + 2 L-glutamine zwitterion + cobyrinate ⇌ 3 H(+) + 2 ADP + 2 L-glutamate + 2 phosphate + cob(II)yrinic acid a,c diamide(4-)  (intracellular)
   Genes: MetaCyc_GH6B_4690_MONOMER or MetaCyc_GH6B_3145_MONOMER or MetaCyc_GH6B_3152_MONOMER or MetaCyc_GH6B_4660_MONOMER

494. MNXR62101_i, EC 1.16.8.1
   3 H(+) + flavin mononucleotide + 2 cob(I)yrinate a,c-diamide ⇌ FMNH2 + 2 cob(II)yrinic acid a,c diamide(4-)  (intracellular)
   Genes: MetaCyc_GH6B_2253_MONOMER

495. MNXR63001_i
   L-glutamate + N-acetylglutaminylglutamine amide ⇌ L-glutamine zwitterion + N-acetylglutaminylglutamine  (intracellular)
   Genes: MetaCyc_GH6B_2122_MONOMER or MetaCyc_GH6B_3732_MONOMER

496. MNXR63000_i
   H(+) + CoA + H2O + N-acetylglutaminylglutamine ⇌ acetyl-CoA(4-) + 2 L-glutamine zwitterion  (intracellular)

497. MNXR61851_i, EC 2.3.1.9
   CoA + acetoacetyl-CoA ⇌ 2 acetyl-CoA(4-)  (intracellular)
   Genes: MetaCyc_GH6B_1565_MONOMER

498. MNXR62028_i, EC 2.3.1.9
   CoA + 2-methylacetoacetyl-CoA(4-) ⇌ acetyl-CoA(4-) + propanoyl-CoA  (intracellular)
   Genes: MetaCyc_GH6B_1565_MONOMER

499. MNXR61478_i, EC 2.3.3.5
   H2O + oxaloacetate + propanoyl-CoA ⇌ H(+) + CoA + (2S,3S)-2-methylcitrate(3-)  (intracellular)
   Genes: MetaCyc_GH6B_4277_MONOMER

500. MNXR62625_i, EC 2.3.1.9
   CoA + β-ketovaleryl-CoA ⇌ acetyl-CoA(4-) + propanoyl-CoA  (intracellular)
   Genes: MetaCyc_GH6B_1565_MONOMER

501. MNXR62672_i, EC 2.3.1.176
   CoA + 3,24-dioxocholest-4-en-26-oyl-CoA ⇌ 3-oxochol-4-en-24-oyl-CoA + propanoyl-CoA  (intracellular)
   Genes: MetaCyc_GH6B_19_MONOMER

502. MNXR62686_i, EC 3.1.2.-
   2 H(+) + propanoyl-CoA + 3,24-dioxo-cholest-4-en-26-oate ⇌ 3-oxo-24-(isopropanoyl)-cholest-4,24-dien-26-oyl-CoA + H2O  (intracellular)

503. MNXR22346_i, EC 3.1.2.-
   H2O + 3-[(3aS,4S,5R,7aS)-5-hydroxy-7a-methyl-1-oxo-octahydro-1H-inden-4-yl]-3-oxopropanoyl-CoA ⇌ H(+) + 3-[(3aS,4S,5R,7aS)-5-hydroxy-7a-methyl-1-oxo-octahydro-1H-indene-4-carboxylate + acetyl-CoA(4-)  (intracellular)

504. MNXR63875_i, EC 6.4.1.2
   a biotinylated [BCCP dimer] + malonyl-CoA ⇌ a carboxylated-biotinylated [BCCP dimer] + acetyl-CoA(4-)  (intracellular)

505. MNXR20175_i, EC 6.3.4.14
   H(+) + a carboxylated-biotinylated [BCCP dimer] + ADP + phosphate ⇌ ATP + bicarbonate + a biotinylated [BCCP dimer]  (intracellular)

506. MNXR22800_i
   2 a biotinylated [BCCP monomer] ⇌ a biotinylated [BCCP dimer]  (intracellular)

507. TDPFUCACTRANS-RXN.c (MNXR38079_i), EC 2.3.1.-, 2.3.1.210
   H(+) + CoA + dTDP-4-acetamido-4,6-dideoxy-D-galactose ⇌ dTDP-4-amino-4,6-dideoxy-D-galactose + acetyl-CoA(4-)  (intracellular)
   KEGG R10142

508. MNXR36807_i, EC 2.6.1.50
   1-ammonio-1-deoxy-scyllo-inositol + 2-oxoglutaramate ⇌ L-glutamine zwitterion + 2D-2,3,5/4,6-pentahydroxycyclohexanone  (intracellular)
   Genes: MetaCyc_GH6B_2544_MONOMER

509. R03758 (MNXR731_i), EC 1.1.1.103
   2 H(+) + L-2-amino-3-oxobutanoate ⇌ ammonioacetone + CO(2)  (intracellular)
   KEGG R03758

510. MNXR63219_i
   H(+) + a 2(R)-hydroperoxy fatty acid ⇌ CO(2) + H2O + fatty aldehyde  (intracellular)

511. MNXR24112_i, EC 1.2.4.1
   H(+) + pyruvate + a [pyruvate dehydrogenase E2 protein] N6-lipoyl-L-lysine ⇌ CO(2) + a [pyruvate dehydrogenase E2 protein] N6-S-acetyldihydrolipoyl-L-lysine  (intracellular)
   Genes: MetaCyc_GH6B_4186_MONOMER

512. MNXR62612_i
   Thiamine diphosphate + a [pyruvate dehydrogenase E2 protein] N6-S-acetyldihydrolipoyl-L-lysine ⇌ a [pyruvate dehydrogenase E2 protein] N6-lipoyl-L-lysine + 2-Hydroxyethyl-ThPP  (intracellular)
   Genes: MetaCyc_GH6B_4186_MONOMER

513. 2-Acetolactate pyruvate-lyase (carboxylating) (MNXR56370_i), EC 2.2.1.6
   pyruvate + 2-Hydroxyethyl-ThPP ⇌ H(+) + 2-acetyllactate + Thiamine diphosphate  (intracellular)
   Genes: Sbal195_2490 or Sbal195_2491 or Sbal195_4127 or Sbal195_4128
   KEGG R03050, R04672

514. MNXR57101_i, EC 2.7.6.2
   H(+) + AMP + Thiamine diphosphate ⇌ ATP + thiamine(1+)  (intracellular)

515. MNXR5103_i, EC 2.7.1.89
   H(+) + thiamine(1+) monophosphate(2-) + ADP ⇌ ATP + thiamine(1+)  (intracellular)

516. MNXR5047_i, EC 3.1.3.2
   H2O + thiamine(1+) monophosphate(2-) ⇌ thiamine(1+) + phosphate  (intracellular)
   Genes: MetaCyc_GH6B_2479_MONOMER

517. MNXR20389_i, EC 1.4.4.2
   glycine + a [glycine-cleavage complex H protein] N6-lipoyl-L-lysine ⇌ a [glycine-cleavage complex H protein] N6-aminomethyldihydrolipoyl-L-lysine + CO(2)  (intracellular)
   Genes: MetaCyc_GH6B_3924_MONOMER

518. MNXR9219_i, EC 2.1.1.196
   2 H(+) + S-adenosyl-L-methionine + cobalt-precorrin-7 ⇌ CO(2) + S-adenosyl-L-homocysteine + cobalt-precorrin-8x  (intracellular)

519. MNXR37818_i
   cobalt-precorrin-8x ⇌ cobyrinate  (intracellular)

520. MNXR4115_i, EC 2.1.1.130
   H(+) + precorrin-3A(7-) + S-adenosyl-L-homocysteine ⇌ S-adenosyl-L-methionine + precorrin-2(7-)  (intracellular)

521. MNXR63613_i, EC 4.99.1.3
   4 H(+) + cobalt-precorrin-2 ⇌ precorrin-2(7-) + Co(2+)  (intracellular)

522. MNXR17541_i, EC 2.1.1.-
   H(+) + S-adenosyl-L-homocysteine + cobalt-precorrin-7 ⇌ S-adenosyl-L-methionine + cobalt-precorrin-6B  (intracellular)

523. MNXR1262_i
   H(+) + cobalt-precorrin-6A + NADPH ⇌ cobalt-precorrin-6B + NADP(+)  (intracellular)

524. MNXR23864_i, EC 1.1.1.100
   H(+) + NADPH + a 3-oxo-hexanoyl-[acp] ⇌ an (R)-3-hydroxyhexanoyl-[acp] + NADP(+)  (intracellular)

525. MNXR23865_i, EC 4.2.1.59
   H2O + a trans hex-2-enoyl-[acp] ⇌ an (R)-3-hydroxyhexanoyl-[acp]  (intracellular)

526. N,N-dimethyl-1,4-phenylenediamine, aniline:NADP+ oxidoreductase (MNXR7361_i), EC 1.7.1.6
   2 H(+) + 4-(dimethylamino)azobenzene + 2 NADPH ⇌ N,N-dimethyl-1,4-phenylenediamine + 2 NADP(+) + aniline  (intracellular)
   Genes: MetaCyc_GH6B_342_MONOMER
   KEGG R05711

527. NADPH:quinone oxidoreductase (MNXR60400_i), EC 1.6.5.10, 1.6.5.2
   H(+) + a quinone + NADPH ⇌ a quinol + NADP(+)  (intracellular)
   Genes: MetaCyc_GH6B_273_MONOMER
   KEGG R07359

528. MNXR37177_i, EC 1.1.5.4
   a quinone + (S)-malate ⇌ a quinol + oxaloacetate  (intracellular)
   Genes: MetaCyc_GH6B_3933_MONOMER

529. NADPH2:quinone oxidoreductase (MNXR35716_i), EC 1.6.5.5
   a quinone + NADPH ⇌ NADP(+) + semiquinone  (intracellular)
   Genes: MetaCyc_GH6B_273_MONOMER
   KEGG R02364

530. MNXR5632_i, EC 1.1.1.-, 1.1.1.42
   H(+) + oxalatosuccinate(3-) + NADPH ⇌ D-threo-isocitrate(3-) + NADP(+)  (intracellular)
   Genes: MetaCyc_GH6B_2715_MONOMER or MetaCyc_GH6B_2656_MONOMER

531. MNXR444_i, EC 4.2.1.3
   H2O + cis-aconitate(3-) ⇌ D-threo-isocitrate(3-)  (intracellular)
   Genes: MetaCyc_GH6B_362_MONOMER or MetaCyc_GH6B_4278_MONOMER

532. RXN-14047
   citrate ⇌ D-threo-isocitrate(3-)  (intracellular)
   Genes: MetaCyc_GH6B_362_MONOMER or MetaCyc_GH6B_4178_MONOMER or MetaCyc_GH6B_4278_MONOMER

533. S-(hydroxymethyl)glutathione:NADP+ oxidoreductase (MNXR8605_i), EC 1.1.1.284
   H(+) + NADPH + S-formylglutathionate(1-) ⇌ S-(hydroxymethyl)glutathione(1-) + NADP(+)  (intracellular)
   Genes: MetaCyc_GH6B_2594_MONOMER
   KEGG R07140

534. MNXR32099_i, EC 1.3.1.54
   H(+) + NADPH + precorrin-6A ⇌ NADP(+) + precorrin-6B  (intracellular)

535. MNXR63636_i, EC 1.2.1.76
   H(+) + NADPH + succinyl-CoA ⇌ CoA + 4-oxobutanoate + NADP(+)  (intracellular)
   Genes: MetaCyc_GH6B_1239_MONOMER

536. MNXR62516_i, EC 1.2.1.-
   H(+) + H(+) + apo-4'-lycopenoate + NADPH ⇌ apo-4'-lycopenal + H2O + NADP(+)  (intracellular)
   Genes: MetaCyc_GH6B_269_MONOMER or MetaCyc_GH6B_1047_MONOMER or MetaCyc_GH6B_1069_MONOMER or MetaCyc_GH6B_1222_MONOMER

537. RXN-14023
   glycolaldehyde + H(+) + NADPH ⇌ ethylene glycol + NADP(+)  (intracellular)
   Genes: MetaCyc_GH6B_269_MONOMER or MetaCyc_GH6B_1047_MONOMER or MetaCyc_GH6B_1069_MONOMER or MetaCyc_GH6B_1222_MONOMER

538. 3-succinoylsemialdehyde-pyridine dehydrogenase (MNXR61357_i), EC 1.2.1.83
   2 H(+) + NADPH + 4-oxo-4-(pyridin-3-yl)butanoate ⇌ 4-oxo-4-(pyridin-3-yl)butanal + H2O + NADP(+)  (intracellular)
   KEGG R10105

539. pesudooxynicotine oxidase (MNXR61355_i), EC 1.4.3.24
   H2O + dioxygen + pseudooxynicotine ⇌ 4-oxo-4-(pyridin-3-yl)butanal + hydrogen peroxide + methylammonium  (intracellular)
   KEGG R10103

540. S-Adenosyl-L-methionine:unsaturated-phospholipid methyltransferase (cyclizing) (MNXR19362_i), EC 2.1.1.79
   H(+) + S-adenosyl-L-homocysteine + a phospholipid cyclopropane fatty acid ⇌ a phospholipid olefinic fatty acid + S-adenosyl-L-methionine  (intracellular)
   Genes: MetaCyc_GH6B_3311_MONOMER
   KEGG R03411

541. MNXR9218_i, EC 2.1.1.195
   2 H(+) + S-adenosyl-L-homocysteine + cobalt-precorrin-6A ⇌ S-adenosyl-L-methionine + cobalt-precorrin-5B  (intracellular)

542. MNXR9226_i, EC 3.7.1.12
   H2O + cobalt-precorrin-5A ⇌ H(+) + cobalt-precorrin-5B + acetaldehyde  (intracellular)

543. MNXR37817_i, EC 2.1.1.133
   S-adenosyl-L-homocysteine + cobalt-precorrin-5A ⇌ S-adenosyl-L-methionine + cobalt-precorrin-4  (intracellular)
   Genes: MetaCyc_GH6B_990_MONOMER

544. MNXR37816_i, EC 2.1.1.131
   H(+) + S-adenosyl-L-methionine + cobalt-precorrin-3 ⇌ S-adenosyl-L-homocysteine + cobalt-precorrin-4  (intracellular)

545. MNXR24845_i, EC 2.1.1.33
   S-adenosyl-L-homocysteine + N7-methylguanine46 in tRNA ⇌ guanine46 in tRNA + S-adenosyl-L-methionine  (intracellular)
   Genes: MetaCyc_GH6B_3296_MONOMER

546. MNXR37815_i, EC 2.1.1.151
   H(+) + S-adenosyl-L-homocysteine + cobalt-precorrin-3 ⇌ S-adenosyl-L-methionine + cobalt-precorrin-2  (intracellular)

547. MNXR24116_i
   H(+) + S-adenosyl-L-homocysteine + a [protein]-N5-methyl-L-glutamine ⇌ S-adenosyl-L-methionine + a [protein]-L-glutamine  (intracellular)
   Genes: MetaCyc_GH6B_3859_MONOMER

548. MNXR61902_i, EC 3.5.1.44
   H2O + a [protein]-L-glutamine ⇌ NH4(+) + peptidyl-glutamate  (intracellular)
   Genes: MetaCyc_GH6B_2428_MONOMER

549. MNXR49698_i, EC 2.1.1.-
   S-adenosyl-L-homocysteine + a methylated methyl acceptor ⇌ S-adenosyl-L-methionine + a demethylated methyl acceptor  (intracellular)